One subsystem of AGORA2 Bacillus cereus AH1134, a genome-scale metabolic model of Bacillus cereus AH1134, version 2.01: 24 reactions and 27 genes.

1. aconitase (half-reaction A, Citrate hydro-lyase), EC 4.2.1.3
   Citrate <=> cis-Aconitate + H2O  (cytosol)
   Genes: (BCAH1134_RS06535 or WP_000238562.1) and BCAH1134_RS06535
   MetaNetX MNXR443

2. aconitase (half-reaction B, Isocitrate hydro-lyase), EC 4.2.1.3
   cis-Aconitate + H2O <=> Isocitrate  (cytosol)
   Genes: BCAH1134_RS06535 and (BCAH1134_RS06535 or WP_000238562.1)
   MetaNetX MNXR30609

3. isocitrate dehydrogenase NAD irreversible
   Isocitrate + NAD+ => 2-Oxoglutarate + CO2 + NADH  (cytosol)

4. 2-oxoglutarate synthase (rev), EC 1.2.7.3
   CO2 + Reduced ferredoxin + Succinyl-CoA <=> 2-Oxoglutarate + CoA + Oxidized ferredoxin + H+  (cytosol)
   Genes: 405533.4.5335_14.peg
   MetaNetX MNXR84838

5. 2-oxoglutarate dehydrogenase, EC 1.2.4.2
   2-Oxoglutarate + H+ + Thiamine diphosphate => 3-Carboxy-1-hydroxypropyl-ThPP + CO2  (cytosol)
   Genes: 405533.4.919_12.peg or 405533.4.920_11.peg
   MetaNetX MNXR70375

6. 3-Carboxy-1-hydroxypropyl-ThPP:lipoamide, EC 1.2.4.2
   3-Carboxy-1-hydroxypropyl-ThPP + lipoamide <=> S-Succinyldihydrolipoamide + Thiamine diphosphate  (cytosol)
   Genes: 405533.4.919_12.peg or 405533.4.920_11.peg
   MetaNetX MNXR79613

7. Isocitrate Dehydrogenase (NADP), EC 1.1.1.42
   Isocitrate + NADP+ => 2-Oxoglutarate + CO2 + NADPH  (cytosol)
   Genes: 405533.4.2228_7.peg

8. Isocitrate lyase, EC 4.1.3.1
   Isocitrate => glyoxylate + Succinate  (cytosol)
   Genes: 405533.4.794_41.peg
   MetaNetX MNXR31733

9. succinate dehydrogenase
   FAD + Succinate => FADH2 + Fumarate  (cytosol)
   Genes: (WP_000676750.1 or BCAH1134_RS10775) and BCAH1134_RS10770 and (WP_001053553.1 or BCAH1134_RS10780)

10. fumarate reductase, EC 1.3.99.1
   Fumarate + Ubiquinol-8 => Ubiquinone-8 + Succinate  (cytosol)

11. succinate dehydrogenase (irreversible), EC 1.3.5.2
   Ubiquinone-8 + Succinate => Fumarate + Ubiquinol-8  (cytosol)
   Genes: 405533.4.2144_28.peg or 405533.4.2145_27.peg or 405533.4.2146_32.peg
   MetaNetX MNXR69008

12. Fumarase, EC 4.2.1.2
   Fumarate + H2O <=> L-malate  (cytosol)
   Genes: 405533.4.145_34.peg or 405533.4.3299_36.peg
   Rhea 12463; KEGG R01082; MetaNetX MNXR99705

13. (S)-Malate:FAD oxidoreductase, irreversible
   FAD + L-malate => FADH2 + Oxaloacetate  (cytosol)
   Genes: WP_000069138.1 or BCAH1134_RS21960

14. Malate Dehydrogenase, EC 1.1.1.299, 1.1.1.37
   L-malate + NAD+ <=> H+ + NADH + Oxaloacetate  (cytosol)
   Genes: 405533.4.2227_38.peg
   Rhea 21435; KEGG R00342; MetaNetX MNXR101439

15. Oxaloacetate synthase, reversible, EC 2.3.3.1, 2.3.3.3, 4.1.3.7
   Citrate + CoA + H+ <=> Acetyl-CoA + H2O + Oxaloacetate  (cytosol)
   Genes: 405533.4.2229.peg
   MetaNetX MNXR1298

16. phosphoenolpyruvate carboxykinase, EC 4.1.1.49
   ATP + Oxaloacetate => ADP + CO2 + Phosphoenolpyruvate  (cytosol)
   Genes: BCAH1134_RS12080

17. Malate dehydrogenase (ubiquinone 8 as acceptor), EC 1.1.5.4
   L-malate + Ubiquinone-8 => Oxaloacetate + Ubiquinol-8  (cytosol)
   Genes: 405533.4.4390_40.peg
   MetaNetX MNXR69427

18. Malate dehydrogenase (menaquinone 8 as acceptor), EC 1.1.5.4
   L-malate + Menaquinone 8 => Menaquinol 8 + Oxaloacetate  (cytosol)
   Genes: 405533.4.4390_40.peg
   MetaNetX MNXR26688

19. malic enzyme (NAD), EC 1.1.1.38
   L-malate + NAD+ => CO2 + NADH + Pyruvate  (cytosol)
   Genes: BCAH1134_RS16415 or WP_001987072.1
   MetaNetX MNXR3470

20. succinate dehydrogenase (irreversible) (menaquinone8)
   Menaquinone 8 + Succinate => Fumarate + Menaquinol 8  (cytosol)
   Genes: 405533.4.2144_28.peg or 405533.4.2145_27.peg or 405533.4.2146_32.peg

21. succinyl-CoA synthetase (ADP-forming), EC 6.2.1.5
   ATP + CoA + Succinate <=> ADP + phosphate + Succinyl-CoA  (cytosol)
   Genes: 405533.4.5454_20.peg or 405533.4.5455_21.peg
   MetaNetX MNXR4958

22. succinyl-CoA:enzyme N6-(dihydrolipoyl)lysine S-succinyltransferase, irreversible
   dihydrolipoamide + Succinyl-CoA => S-Succinyldihydrolipoamide + CoA  (cytosol)
   Genes: 405533.4.919_12.peg or 405533.4.920_11.peg

23. Citrate Lyase, EC 4.1.3.6
   Citrate => Acetate + Oxaloacetate  (cytosol)
   Rhea 10763; KEGG R00362; MetaNetX MNXR96731

24. succinate dehyrdogenase, EC 1.3.99.1
   FADH2 + Ubiquinone-8 <=> FAD + Ubiquinol-8  (cytosol)
   Genes: (BCAH1134_RS10770 and (WP_000676750.1 or BCAH1134_RS10775)) or (BCAH1134_RS10780 or WP_001053553.1)
   MetaNetX MNXR84240

Genes: 405533.4.919_12.peg, 405533.4.920_11.peg, BCAH1134_RS06535, WP_000238562.1, 405533.4.145_34.peg, 405533.4.3299_36.peg, 405533.4.2228_7.peg, 405533.4.794_41.peg, WP_000069138.1, BCAH1134_RS21960, 405533.4.2227_38.peg, 405533.4.4390_40.peg, BCAH1134_RS16415, WP_001987072.1, 405533.4.2229.peg, 405533.4.5335_14.peg, BCAH1134_RS12080, WP_000676750.1, BCAH1134_RS10775, BCAH1134_RS10770, WP_001053553.1, BCAH1134_RS10780, 405533.4.2144_28.peg, 405533.4.2145_27.peg, 405533.4.2146_32.peg, 405533.4.5454_20.peg, 405533.4.5455_21.peg

Subsystem: Citric acid cycle